A KEGG organism pathway
Organism: Opitutaceae bacterium TAV5 (Prokaryotes > Bacteria > Verrucomicrobiota > unclassified Opitutaceae)
Derived from the reference map by orthology, which does not show that the pathway is active here.

Reaction sequence 1:
(1) Pyruvate => (S)-2-Acetolactate. (S)-2-Acetolactate + CO2 <=> 2 Pyruvate (R00226, EC 2.2.1.6). Catalysed by acetolactate synthase I/II/III large subunit: OPIT5_04555, OPIT5_12220, OPIT5_24135; acetolactate synthase I/III small subunit: OPIT5_12215, OPIT5_30880.
(2) (S)-2-Acetolactate <=> 3-Hydroxy-3-methyl-2-oxobutanoic acid (R05071, EC 1.1.1.86). Catalysed by ketol-acid reductoisomerase: OPIT5_30870.
(3) 3-Hydroxy-3-methyl-2-oxobutanoic acid => (R)-2,3-Dihydroxy-3-methylbutanoate. (R)-2,3-Dihydroxy-3-methylbutanoate + NADP+ <=> 3-Hydroxy-3-methyl-2-oxobutanoic acid + NADPH + H+ (R04440, EC 1.1.1.86). Catalysed by ketol-acid reductoisomerase: OPIT5_30870.
Alternative to steps 2-3: (S)-2-Acetolactate => (R)-2,3-Dihydroxy-3-methylbutanoate. (R)-2,3-Dihydroxy-3-methylbutanoate + NADP+ <=> (S)-2-Acetolactate + NADPH + H+ (R04439, EC 1.1.1.86). Catalysed by ketol-acid reductoisomerase: OPIT5_30870.
(4) (R)-2,3-Dihydroxy-3-methylbutanoate => 3-Methyl-2-oxobutanoic acid. (R)-2,3-Dihydroxy-3-methylbutanoate <=> 3-Methyl-2-oxobutanoic acid + H2O (R04441, EC 4.2.1.9). Catalysed by dihydroxy-acid dehydratase: OPIT5_03680, OPIT5_09230.
(5) 3-Methyl-2-oxobutanoic acid <=> L-Valine. L-Valine + 2-Oxoglutarate <=> 3-Methyl-2-oxobutanoic acid + L-Glutamate (R01214, EC 2.6.1.42). Catalysed by branched-chain amino acid aminotransferase: OPIT5_15855, OPIT5_24180.
(6) New starting compound: 2-Oxobutanoate => (S)-2-Aceto-2-hydroxybutanoate. Pyruvate + 2-Oxobutanoate <=> (S)-2-Aceto-2-hydroxybutanoate + CO2 (R08648, EC 2.2.1.6). Catalysed by acetolactate synthase I/II/III large subunit: OPIT5_04555, OPIT5_12220, OPIT5_24135; acetolactate synthase I/III small subunit: OPIT5_12215, OPIT5_30880.
(7) (S)-2-Aceto-2-hydroxybutanoate <=> (R)-3-Hydroxy-3-methyl-2-oxopentanoate (R05069, EC 1.1.1.86). Catalysed by ketol-acid reductoisomerase: OPIT5_30870.
(8) (R)-3-Hydroxy-3-methyl-2-oxopentanoate => (R)-2,3-Dihydroxy-3-methylpentanoate. (R)-2,3-Dihydroxy-3-methylpentanoate + NADP+ <=> (R)-3-Hydroxy-3-methyl-2-oxopentanoate + NADPH + H+ (R05068, EC 1.1.1.86). Catalysed by ketol-acid reductoisomerase: OPIT5_30870.
(9) (R)-2,3-Dihydroxy-3-methylpentanoate => (S)-3-Methyl-2-oxopentanoic acid. (R)-2,3-Dihydroxy-3-methylpentanoate <=> (S)-3-Methyl-2-oxopentanoic acid + H2O (R05070, EC 4.2.1.9). Catalysed by dihydroxy-acid dehydratase: OPIT5_03680, OPIT5_09230.
(10) (S)-3-Methyl-2-oxopentanoic acid <=> L-Isoleucine. L-Isoleucine + 2-Oxoglutarate <=> (S)-3-Methyl-2-oxopentanoic acid + L-Glutamate (R02199, EC 2.6.1.42). Catalysed by branched-chain amino acid aminotransferase: OPIT5_15855, OPIT5_24180.

Reaction sequence 2 (genes listed for only part of it):
(1) L-Aspartate => 4-Phospho-L-aspartate. ATP + L-Aspartate <=> ADP + 4-Phospho-L-aspartate (R00480, EC 2.7.2.4). Catalysed by aspartate kinase: OPIT5_19755.
(2) 4-Phospho-L-aspartate => L-Aspartate 4-semialdehyde. L-Aspartate 4-semialdehyde + Orthophosphate + NADP+ <=> 4-Phospho-L-aspartate + NADPH + H+ (R02291, EC 1.2.1.11). Catalysed by aspartate-semialdehyde dehydrogenase: OPIT5_02090.
(3) L-Aspartate 4-semialdehyde => L-Homoserine. L-Homoserine + NAD+ <=> L-Aspartate 4-semialdehyde + NADH + H+ (R01773, EC 1.1.1.3). Catalysed by homoserine dehydrogenase: OPIT5_19750. Alternatively: L-Homoserine + NADP+ <=> L-Aspartate 4-semialdehyde + NADPH + H+ (R01775, EC 1.1.1.3). Catalysed by homoserine dehydrogenase: OPIT5_19750.
(4) L-Homoserine => O-Succinyl-L-homoserine. Succinyl-CoA + L-Homoserine <=> CoA + O-Succinyl-L-homoserine (R01777, EC 2.3.1.46). Catalysed by homoserine O-acetyltransferase/O-succinyltransferase: OPIT5_09495.
(5) O-Succinyl-L-homoserine => L-Cystathionine. O-Succinyl-L-homoserine + L-Cysteine <=> L-Cystathionine + Succinate (R03260, EC 2.5.1.48). Catalysed by cystathionine gamma-synthase: OPIT5_11770.
(6) From the product of step 3: L-Homoserine => O-Phospho-L-homoserine. ATP + L-Homoserine <=> ADP + O-Phospho-L-homoserine (R01771, EC 2.7.1.39). Catalysed by phosphoserine / homoserine phosphotransferase: thrH (OPIT5_10585).
(7) O-Phospho-L-homoserine => L-Cystathionine. Reaction R13363. No gene is listed for this step.
(8) L-Cystathionine => L-Homocysteine. L-Cystathionine + H2O <=> L-Homocysteine + Ammonia + Pyruvate (R01286, EC 4.4.1.13). Catalysed by cysteine-S-conjugate beta-lyase: OPIT5_23570.
(9) L-Homocysteine => L-Methionine. 5-Methyltetrahydrofolate + L-Homocysteine <=> Tetrahydrofolate + L-Methionine (R00946, EC 2.1.1.13). Catalysed by 5-methyltetrahydrofolate--homocysteine methyltransferase: OPIT5_05015, OPIT5_05020. Alternatively: 5-Methyltetrahydropteroyltri-L-glutamate + L-Homocysteine <=> Tetrahydropteroyltri-L-glutamate + L-Methionine (R04405, EC 2.1.1.14). Catalysed by 5-methyltetrahydropteroyltriglutamate--homocysteine methyltransferase: OPIT5_27810.

Reaction sequence 3:
(1) L-Aspartate => 4-Phospho-L-aspartate. Reaction R00480 (OPIT5_19755), as in step 1 of reaction sequence 2.
(2) 4-Phospho-L-aspartate => L-Aspartate 4-semialdehyde. Reaction R02291 (OPIT5_02090), as in step 2 of reaction sequence 2.
(3) L-Aspartate 4-semialdehyde => (2S,4S)-4-Hydroxy-2,3,4,5-tetrahydrodipicolinate. L-Aspartate 4-semialdehyde + Pyruvate <=> (2S,4S)-4-Hydroxy-2,3,4,5-tetrahydrodipicolinate + H2O (R10147, EC 4.3.3.7). Catalysed by 4-hydroxy-tetrahydrodipicolinate synthase: OPIT5_02855, OPIT5_23775, OPIT5_26010.
(4) (2S,4S)-4-Hydroxy-2,3,4,5-tetrahydrodipicolinate => 2,3,4,5-Tetrahydrodipicolinate. 2,3,4,5-Tetrahydrodipicolinate + NAD+ + H2O <=> (2S,4S)-4-Hydroxy-2,3,4,5-tetrahydrodipicolinate + NADH + H+ (R04198, EC 1.17.1.8). Catalysed by 4-hydroxy-tetrahydrodipicolinate reductase: OPIT5_02860. Alternatively: 2,3,4,5-Tetrahydrodipicolinate + NADP+ + H2O <=> (2S,4S)-4-Hydroxy-2,3,4,5-tetrahydrodipicolinate + NADPH + H+ (R04199, EC 1.17.1.8). Catalysed by 4-hydroxy-tetrahydrodipicolinate reductase: OPIT5_02860.
(5) 2,3,4,5-Tetrahydrodipicolinate => LL-2,6-Diaminoheptanedioate. LL-2,6-Diaminoheptanedioate + 2-Oxoglutarate <=> 2,3,4,5-Tetrahydrodipicolinate + L-Glutamate + H2O (R07613, EC 2.6.1.83). Catalysed by LL-diaminopimelate aminotransferase: OPIT5_13320.
(6) LL-2,6-Diaminoheptanedioate <=> meso-2,6-Diaminoheptanedioate (R02735, EC 5.1.1.7). Catalysed by diaminopimelate epimerase: OPIT5_04180.
(7) meso-2,6-Diaminoheptanedioate => L-Lysine. meso-2,6-Diaminoheptanedioate <=> L-Lysine + CO2 (R00451, EC 4.1.1.20). Catalysed by diaminopimelate decarboxylase: OPIT5_20565.

Reaction sequence 4:
(1) Chorismate => Anthranilate. Chorismate + Ammonia <=> Anthranilate + Pyruvate + H2O (R00985, EC 4.1.3.27). Catalysed by anthranilate synthase component I: OPIT5_20520; anthranilate synthase component II: OPIT5_16320. Alternatively: Chorismate + L-Glutamine <=> Anthranilate + Pyruvate + L-Glutamate (R00986, EC 4.1.3.27). Catalysed by anthranilate synthase component I: OPIT5_20520; anthranilate synthase component II: OPIT5_16320.
(2) Anthranilate => N-(5-Phospho-D-ribosyl)anthranilate. N-(5-Phospho-D-ribosyl)anthranilate + Diphosphate <=> Anthranilate + 5-Phospho-alpha-D-ribose 1-diphosphate (R01073, EC 2.4.2.18). Catalysed by anthranilate phosphoribosyltransferase: OPIT5_28340.
(3) N-(5-Phospho-D-ribosyl)anthranilate <=> 1-(2-Carboxyphenylamino)-1-deoxy-D-ribulose 5-phosphate (R03509, EC 5.3.1.24). Catalysed by phosphoribosylanthranilate isomerase: OPIT5_04495.
(4) 1-(2-Carboxyphenylamino)-1-deoxy-D-ribulose 5-phosphate => Indoleglycerol phosphate. 1-(2-Carboxyphenylamino)-1-deoxy-D-ribulose 5-phosphate <=> Indoleglycerol phosphate + CO2 + H2O (R03508, EC 4.1.1.48). Catalysed by indole-3-glycerol phosphate synthase: OPIT5_16470.
(5) Indoleglycerol phosphate => L-Tryptophan. L-Serine + Indoleglycerol phosphate <=> L-Tryptophan + D-Glyceraldehyde 3-phosphate + H2O (R02722, EC 4.2.1.20). Catalysed by tryptophan synthase alpha chain: trpA (OPIT5_27520); tryptophan synthase beta chain: OPIT5_09760, OPIT5_27510.

Reaction sequence 5:
(1) Glycerone phosphate <=> D-Glyceraldehyde 3-phosphate. D-Glyceraldehyde 3-phosphate <=> Glycerone phosphate (R01015, EC 5.3.1.1). Catalysed by triosephosphate isomerase (TIM): tpiA (OPIT5_07375).
(2) D-Glyceraldehyde 3-phosphate <=> 3-Phospho-D-glyceroyl phosphate. D-Glyceraldehyde 3-phosphate + Orthophosphate + NAD+ <=> 3-Phospho-D-glyceroyl phosphate + NADH + H+ (R01061, EC 1.2.1.12). Catalysed by glyceraldehyde 3-phosphate dehydrogenase (phosphorylating): OPIT5_07360.
(3) 3-Phospho-D-glyceroyl phosphate <=> 3-Phospho-D-glycerate. ATP + 3-Phospho-D-glycerate <=> ADP + 3-Phospho-D-glyceroyl phosphate (R01512, EC 2.7.2.3). Catalysed by phosphoglycerate kinase: OPIT5_07370.
(4) 3-Phospho-D-glycerate <=> 2-Phospho-D-glycerate. 2-Phospho-D-glycerate <=> 3-Phospho-D-glycerate (R01518, EC 5.4.2.11, 5.4.2.12). Catalysed by 2,3-bisphosphoglycerate-dependent phosphoglycerate mutase: OPIT5_14455, gpmA (OPIT5_20920); 2,3-bisphosphoglycerate-independent phosphoglycerate mutase: OPIT5_14915.
(5) 2-Phospho-D-glycerate <=> Phosphoenolpyruvate. 2-Phospho-D-glycerate <=> Phosphoenolpyruvate + H2O (R00658, EC 4.2.1.11). Catalysed by enolase 1/2/3: OPIT5_16330.
(6) Phosphoenolpyruvate => Pyruvate. ATP + Pyruvate <=> ADP + Phosphoenolpyruvate (R00200, EC 2.7.1.40). Catalysed by pyruvate kinase: OPIT5_28870.

Reaction sequence 6:
(1) L-Glutamate => N-Acetyl-L-glutamate. Acetyl-CoA + L-Glutamate <=> CoA + N-Acetyl-L-glutamate (R00259, EC 2.3.1.1). Catalysed by glutamate N-acetyltransferase / amino-acid N-acetyltransferase: OPIT5_04175; amino-acid N-acetyltransferase: OPIT5_17530.
(2) N-Acetyl-L-glutamate => N-Acetyl-L-glutamate 5-phosphate. ATP + N-Acetyl-L-glutamate <=> ADP + N-Acetyl-L-glutamate 5-phosphate (R02649, EC 2.7.2.8). Catalysed by acetylglutamate kinase: OPIT5_17110.
(3) N-Acetyl-L-glutamate 5-phosphate => N-Acetyl-L-glutamate 5-semialdehyde. N-Acetyl-L-glutamate 5-semialdehyde + Orthophosphate + NADP+ <=> N-Acetyl-L-glutamate 5-phosphate + NADPH + H+ (R03443, EC 1.2.1.38). Catalysed by N-acetyl-gamma-glutamyl-phosphate reductase: OPIT5_29510.
(4) N-Acetyl-L-glutamate 5-semialdehyde => N-Acetylornithine. N-Acetylornithine + 2-Oxoglutarate <=> N-Acetyl-L-glutamate 5-semialdehyde + L-Glutamate (R02283, EC 2.6.1.11). Catalysed by acetylornithine/N-succinyldiaminopimelate aminotransferase: OPIT5_17105.
(5) N-Acetylornithine => L-Ornithine. N-Acetylornithine + L-Glutamate <=> L-Ornithine + N-Acetyl-L-glutamate (R02282, EC 2.3.1.35). Catalysed by glutamate N-acetyltransferase / amino-acid N-acetyltransferase: OPIT5_04175.

Reaction sequence 7:
(1) D-Fructose 6-phosphate + D-Glyceraldehyde 3-phosphate <=> D-Erythrose 4-phosphate + D-Xylulose 5-phosphate (R01067, EC 2.2.1.1). Catalysed by transketolase: OPIT5_17960.
(2) D-Erythrose 4-phosphate + D-Fructose 6-phosphate <=> Sedoheptulose 7-phosphate + D-Glyceraldehyde 3-phosphate. Sedoheptulose 7-phosphate + D-Glyceraldehyde 3-phosphate <=> D-Erythrose 4-phosphate + D-Fructose 6-phosphate (R08575, EC 2.2.1.2). Catalysed by transaldolase: OPIT5_18315, OPIT5_19220.
(3) Sedoheptulose 7-phosphate + D-Glyceraldehyde 3-phosphate <=> D-Ribose 5-phosphate + D-Xylulose 5-phosphate (R01641, EC 2.2.1.1). Catalysed by transketolase: OPIT5_17960.
(4) D-Xylulose 5-phosphate <=> D-Ribulose 5-phosphate. D-Ribulose 5-phosphate <=> D-Xylulose 5-phosphate (R01529, EC 5.1.3.1). Catalysed by ribulose-phosphate 3-epimerase: OPIT5_28180.
(5) D-Ribulose 5-phosphate <=> D-Ribose 5-phosphate. D-Ribose 5-phosphate <=> D-Ribulose 5-phosphate (R01056, EC 5.3.1.6). Catalysed by ribose 5-phosphate isomerase B: OPIT5_00535, OPIT5_10040.

Reaction sequence 8:
(1) Oxaloacetate + Acetyl-CoA => Citrate. Citrate + CoA <=> Acetyl-CoA + H2O + Oxaloacetate (R00351, EC 2.3.3.1). Catalysed by citrate synthase: gltA (OPIT5_19700).
(2) Citrate => Isocitrate. Citrate <=> cis-Aconitate + H2O (R01325, EC 4.2.1.3). Catalysed by aconitate hydratase A / 2-methylisocitrate dehydratase: acnA (OPIT5_16815). Then: Isocitrate <=> cis-Aconitate + H2O (R01900, EC 4.2.1.3). Catalysed by aconitate hydratase A / 2-methylisocitrate dehydratase: acnA. Alternatively: Citrate <=> Isocitrate (R01324, EC 4.2.1.3). Catalysed by aconitate hydratase A / 2-methylisocitrate dehydratase: acnA.
(3) Isocitrate => 2-Oxoglutarate. Isocitrate + NADP+ <=> Oxalosuccinate + NADPH + H+ (R01899, EC 1.1.1.42). Catalysed by isocitrate dehydrogenase: OPIT5_28950. Then: Oxalosuccinate <=> 2-Oxoglutarate + CO2 (R00268, EC 1.1.1.42). Catalysed by isocitrate dehydrogenase: OPIT5_28950. Alternatively: Isocitrate + NADP+ <=> 2-Oxoglutarate + CO2 + NADPH + H+ (R00267, EC 1.1.1.42). Catalysed by isocitrate dehydrogenase: OPIT5_28950.

Reaction sequence 9:
(1) L-Glutamate => L-Glutamyl 5-phosphate. ATP + L-Glutamate <=> ADP + L-Glutamyl 5-phosphate (R00239, EC 2.7.2.11). Catalysed by glutamate 5-kinase: OPIT5_04130.
(2) L-Glutamyl 5-phosphate => L-Glutamate 5-semialdehyde. L-Glutamate 5-semialdehyde + Orthophosphate + NADP+ <=> L-Glutamyl 5-phosphate + NADPH + H+ (R03313, EC 1.2.1.41). Catalysed by glutamate-5-semialdehyde dehydrogenase: OPIT5_07635.
(3) L-Glutamate 5-semialdehyde => (S)-1-Pyrroline-5-carboxylate. L-Glutamate 5-semialdehyde <=> (S)-1-Pyrroline-5-carboxylate + H2O (R03314). Non-enzymatic.
(4) (S)-1-Pyrroline-5-carboxylate => L-Proline. L-Proline + NADP+ <=> (S)-1-Pyrroline-5-carboxylate + NADPH + H+ (R01251, EC 1.5.1.2). Catalysed by pyrroline-5-carboxylate reductase: OPIT5_21575.

Reaction sequence 10:
(1) Carbamoyl phosphate + L-Ornithine => L-Citrulline. Carbamoyl phosphate + L-Ornithine <=> Orthophosphate + L-Citrulline (R01398, EC 2.1.3.3). Catalysed by ornithine carbamoyltransferase: OPIT5_09755.
(2) L-Citrulline + L-Aspartate => N-(L-Arginino)succinate. ATP + L-Citrulline + L-Aspartate <=> AMP + Diphosphate + N-(L-Arginino)succinate (R01954, EC 6.3.4.5). Catalysed by argininosuccinate synthase: OPIT5_12160.
(3) N-(L-Arginino)succinate => L-Arginine + Fumarate. N-(L-Arginino)succinate <=> Fumarate + L-Arginine (R01086, EC 4.3.2.1). Catalysed by argininosuccinate lyase: OPIT5_07030.

Reaction sequence 11:
(1) L-Serine => O-Acetyl-L-serine. L-Serine + Acetyl-CoA <=> O-Acetyl-L-serine + CoA (R00586, EC 2.3.1.30). Catalysed by serine O-acetyltransferase: OPIT5_07320.
(2) O-Acetyl-L-serine + Hydrogen sulfide => L-Cysteine. O-Acetyl-L-serine + Hydrogen sulfide <=> L-Cysteine + Acetate (R00897, EC 2.5.1.47). Catalysed by cysteine synthase: OPIT5_18995, OPIT5_21120, OPIT5_21215, OPIT5_24320, OPIT5_26455.

Reaction sequence 12 (genes listed for only part of it):
(1) 5-Phospho-alpha-D-ribose 1-diphosphate => 1-(5-Phospho-D-ribosyl)-ATP. 1-(5-Phospho-D-ribosyl)-ATP + Diphosphate <=> ATP + 5-Phospho-alpha-D-ribose 1-diphosphate (R01071, EC 2.4.2.17). Catalysed by ATP phosphoribosyltransferase: OPIT5_25180.
(2) 1-(5-Phospho-D-ribosyl)-ATP => Phosphoribosyl-AMP. Reaction R04035. No gene is listed for this step.
(3) Phosphoribosyl-AMP => 5-(5-Phospho-D-ribosylaminoformimino)-1-(5-phosphoribosyl)-imidazole-4-carboxamide. Phosphoribosyl-AMP + H2O <=> 5-(5-Phospho-D-ribosylaminoformimino)-1-(5-phosphoribosyl)-imidazole-4-carboxamide (R04037, EC 3.5.4.19). Catalysed by phosphoribosyl-AMP cyclohydrolase: OPIT5_09810.
(4) 5-(5-Phospho-D-ribosylaminoformimino)-1-(5-phosphoribosyl)-imidazole-4-carboxamide <=> N-(5'-Phospho-D-1'-ribulosylformimino)-5-amino-1-(5''-phospho-D-ribosyl)-4-imidazolecarboxamide (R04640, EC 5.3.1.16). Catalysed by phosphoribosylformimino-5-aminoimidazole carboxamide ribotide isomerase: OPIT5_25550.
(5) N-(5'-Phospho-D-1'-ribulosylformimino)-5-amino-1-(5''-phospho-D-ribosyl)-4-imidazolecarboxamide => D-erythro-1-(Imidazol-4-yl)glycerol 3-phosphate. N-(5'-Phospho-D-1'-ribulosylformimino)-5-amino-1-(5''-phospho-D-ribosyl)-4-imidazolecarboxamide + L-Glutamine <=> D-erythro-1-(Imidazol-4-yl)glycerol 3-phosphate + 1-(5'-Phosphoribosyl)-5-amino-4-imidazolecarboxamide + L-Glutamate (R04558, EC 4.3.2.10). Catalysed by imidazole glycerol-phosphate synthase subunit HisF: OPIT5_24350; imidazole glycerol-phosphate synthase subunit HisH: OPIT5_20410.
(6) D-erythro-1-(Imidazol-4-yl)glycerol 3-phosphate => 3-(Imidazol-4-yl)-2-oxopropyl phosphate. D-erythro-1-(Imidazol-4-yl)glycerol 3-phosphate <=> 3-(Imidazol-4-yl)-2-oxopropyl phosphate + H2O (R03457, EC 4.2.1.19). Catalysed by imidazoleglycerol-phosphate dehydratase: OPIT5_19830.
(7) 3-(Imidazol-4-yl)-2-oxopropyl phosphate => L-Histidinol phosphate. L-Histidinol phosphate + 2-Oxoglutarate <=> 3-(Imidazol-4-yl)-2-oxopropyl phosphate + L-Glutamate (R03243, EC 2.6.1.9). Catalysed by histidinol-phosphate aminotransferase: OPIT5_19825, OPIT5_28685.
(8) L-Histidinol phosphate => L-Histidinol. L-Histidinol phosphate + H2O <=> L-Histidinol + Orthophosphate (R03013, EC 3.1.3.15). Catalysed by histidinol-phosphatase (PHP family): OPIT5_16460; histidinol-phosphatase: OPIT5_18115.
(9) L-Histidinol => L-Histidinal. L-Histidinol + NAD+ <=> L-Histidinal + NADH + H+ (R03012, EC 1.1.1.23). Catalysed by histidinol dehydrogenase: OPIT5_19820.
(10) L-Histidinal => L-Histidine. L-Histidinal + H2O + NAD+ <=> L-Histidine + NADH + H+ (R01163, EC 1.1.1.23). Catalysed by histidinol dehydrogenase: OPIT5_19820.

Reaction sequence 13 (genes listed for only part of it):
(1) Phosphoenolpyruvate + D-Erythrose 4-phosphate => 2-Dehydro-3-deoxy-D-arabino-heptonate 7-phosphate. Phosphoenolpyruvate + D-Erythrose 4-phosphate + H2O <=> 2-Dehydro-3-deoxy-D-arabino-heptonate 7-phosphate + Orthophosphate (R01826, EC 2.5.1.54). Catalysed by 3-deoxy-7-phosphoheptulonate synthase: OPIT5_18105; 3-deoxy-7-phosphoheptulonate synthase: OPIT5_09535.
(2) 2-Dehydro-3-deoxy-D-arabino-heptonate 7-phosphate => 3-Dehydroquinate. 2-Dehydro-3-deoxy-D-arabino-heptonate 7-phosphate <=> 3-Dehydroquinate + Orthophosphate (R03083, EC 4.2.3.4). Catalysed by 3-dehydroquinate synthase: OPIT5_25540.
(3) 3-Dehydroquinate => 3-Dehydroshikimate. 3-Dehydroquinate <=> 3-Dehydroshikimate + H2O (R03084, EC 4.2.1.10). Catalysed by 3-dehydroquinate dehydratase II: OPIT5_19900.
(4) 3-Dehydroshikimate => Shikimate. Shikimate + NADP+ <=> 3-Dehydroshikimate + NADPH + H+ (R02413, EC 1.1.1.25). Catalysed by shikimate dehydrogenase: OPIT5_11920.
(5) Shikimate => Shikimate 3-phosphate. ATP + Shikimate <=> ADP + Shikimate 3-phosphate (R02412, EC 2.7.1.71). Catalysed by shikimate kinase: aroK (OPIT5_27770).
(6) Shikimate 3-phosphate => 5-O-(1-Carboxyvinyl)-3-phosphoshikimate. Reaction R03460. No gene is listed for this step.
(7) 5-O-(1-Carboxyvinyl)-3-phosphoshikimate => Chorismate. 5-O-(1-Carboxyvinyl)-3-phosphoshikimate <=> Chorismate + Orthophosphate (R01714, EC 4.2.3.5). Catalysed by chorismate synthase: OPIT5_10610.

Reaction sequence 14 (genes listed for only part of it):
(1) Pyruvate => (R)-2-Methylmalate. Reaction R07399. No gene is listed for this step.
(2) (R)-2-Methylmalate => 2-Methylmaleate. (R)-2-Methylmalate <=> 2-Methylmaleate + H2O (R03896, EC 4.2.1.35). Catalysed by 3-isopropylmalate/(R)-2-methylmalate dehydratase large subunit: OPIT5_19690; 3-isopropylmalate/(R)-2-methylmalate dehydratase small subunit: OPIT5_19695.
(3) 2-Methylmaleate => D-erythro-3-Methylmalate. 2-Methylmaleate + H2O <=> D-erythro-3-Methylmalate (R03898, EC 4.2.1.35). Catalysed by 3-isopropylmalate/(R)-2-methylmalate dehydratase large subunit: OPIT5_19690; 3-isopropylmalate/(R)-2-methylmalate dehydratase small subunit: OPIT5_19695.
(4) D-erythro-3-Methylmalate => 2-Oxobutanoate. 2-Oxobutanoate + CO2 + NADH + H+ <=> D-erythro-3-Methylmalate + NAD+ (R00994, EC 1.1.1.85). Catalysed by 3-isopropylmalate dehydrogenase: OPIT5_21475.

Reaction sequence 15 (genes listed for only part of it):
(1) 3-Phospho-D-glycerate <=> 3-Phosphonooxypyruvate. 3-Phospho-D-glycerate + NAD+ <=> 3-Phosphonooxypyruvate + NADH + H+ (R01513, EC 1.1.1.95). Catalysed by D-3-phosphoglycerate dehydrogenase / 2-oxoglutarate reductase: OPIT5_19740, OPIT5_26850.
(2) 3-Phosphonooxypyruvate <=> O-Phospho-L-serine. Reaction R04173. No gene is listed for this step.
(3) O-Phospho-L-serine => L-Serine. O-Phospho-L-serine + H2O <=> L-Serine + Orthophosphate (R00582, EC 3.1.3.3). Catalysed by phosphoserine / homoserine phosphotransferase: thrH.

Reaction sequence 16 (genes listed for only part of it):
(1) D-Ribulose 5-phosphate + Formaldehyde <=> D-arabino-Hex-3-ulose 6-phosphate. Reaction R05338. No gene is listed for this step.
(2) D-arabino-Hex-3-ulose 6-phosphate <=> D-Fructose 6-phosphate. Reaction R05339. No gene is listed for this step.
(3) D-Fructose 6-phosphate <=> D-Fructose 1,6-bisphosphate. ATP + D-Fructose 6-phosphate <=> ADP + D-Fructose 1,6-bisphosphate (R00756, EC 2.7.1.11). Catalysed by ATP-dependent phosphofructokinase / diphosphate-dependent phosphofructokinase: OPIT5_06520.
(4) D-Fructose 1,6-bisphosphate <=> D-Glyceraldehyde 3-phosphate. D-Fructose 1,6-bisphosphate <=> Glycerone phosphate + D-Glyceraldehyde 3-phosphate (R01068, EC 4.1.2.13). Catalysed by fructose-bisphosphate aldolase, class II: OPIT5_18935, OPIT5_23325, OPIT5_28575.

Further reactions:
N-Succinyl-2-L-amino-6-oxoheptanedioate => N-Succinyl-LL-2,6-diaminoheptanedioate. N-Succinyl-LL-2,6-diaminoheptanedioate + 2-Oxoglutarate <=> N-Succinyl-2-L-amino-6-oxoheptanedioate + L-Glutamate (R04475, EC 2.6.1.17). Catalysed by acetylornithine/N-succinyldiaminopimelate aminotransferase: OPIT5_17105.
L-Threonine => 2-Oxobutanoate. L-Threonine <=> 2-Oxobutanoate + Ammonia (R00996, EC 4.3.1.19). Catalysed by threonine dehydratase: OPIT5_07130, OPIT5_26425.
L-Methionine => S-Adenosyl-L-methionine. Orthophosphate + Diphosphate + S-Adenosyl-L-methionine <=> ATP + L-Methionine + H2O (R00177, EC 2.5.1.6). Catalysed by S-adenosylmethionine synthetase: OPIT5_07330.
S-Adenosyl-L-homocysteine => S-Ribosyl-L-homocysteine. S-Adenosyl-L-homocysteine + H2O <=> S-Ribosyl-L-homocysteine + Adenine (R00194, EC 3.2.2.9). Catalysed by adenosylhomocysteine nucleosidase: OPIT5_10760.
O-Phospho-L-homoserine => L-Threonine. O-Phospho-L-homoserine + H2O <=> L-Threonine + Orthophosphate (R01466, EC 4.2.3.1). Catalysed by threonine synthase: OPIT5_19765.
Chorismate <=> Prephenate (R01715, EC 5.4.99.5). Catalysed by chorismate mutase / prephenate dehydratase: OPIT5_03410.
Prephenate => Phenylpyruvate. Prephenate <=> Phenylpyruvate + H2O + CO2 (R01373, EC 4.2.1.51). Catalysed by chorismate mutase / prephenate dehydratase: OPIT5_03410.
Phenylpyruvate => L-Phenylalanine. L-Phenylalanine + 2-Oxoglutarate <=> Phenylpyruvate + L-Glutamate (R00694, EC 2.6.1.1, 2.6.1.9). Catalysed by aspartate aminotransferase: OPIT5_30745; histidinol-phosphate aminotransferase: OPIT5_19825, OPIT5_28685.
3-(4-Hydroxyphenyl)pyruvate => L-Tyrosine. L-Tyrosine + 2-Oxoglutarate <=> 3-(4-Hydroxyphenyl)pyruvate + L-Glutamate (R00734, EC 2.6.1.1, 2.6.1.9). Catalysed by aspartate aminotransferase: OPIT5_30745; histidinol-phosphate aminotransferase: OPIT5_19825, OPIT5_28685.
L-Arogenate => L-Phenylalanine. L-Arogenate <=> L-Phenylalanine + H2O + CO2 (R00691, EC 4.2.1.51). Catalysed by chorismate mutase / prephenate dehydratase: OPIT5_03410.
D-Ribose 5-phosphate => 5-Phospho-alpha-D-ribose 1-diphosphate. ATP + D-Ribose 5-phosphate <=> AMP + 5-Phospho-alpha-D-ribose 1-diphosphate (R01049, EC 2.7.6.1). Catalysed by ribose-phosphate pyrophosphokinase: OPIT5_30135.
3-Methyl-2-oxobutanoic acid => alpha-Isopropylmalate. alpha-Isopropylmalate + CoA <=> Acetyl-CoA + 3-Methyl-2-oxobutanoic acid + H2O (R01213, EC 2.3.3.13). Catalysed by 2-isopropylmalate synthase: OPIT5_16185, OPIT5_28700.
alpha-Isopropylmalate => (2R,3S)-3-Isopropylmalate. (2R,3S)-3-Isopropylmalate <=> alpha-Isopropylmalate (R10170, EC 4.2.1.33). Catalysed by 3-isopropylmalate/(R)-2-methylmalate dehydratase large subunit: OPIT5_19690; 3-isopropylmalate/(R)-2-methylmalate dehydratase small subunit: OPIT5_19695.
(2R,3S)-3-Isopropylmalate => 4-Methyl-2-oxopentanoate. (2R,3S)-3-Isopropylmalate + NAD+ <=> 4-Methyl-2-oxopentanoate + CO2 + NADH + H+ (R10052, EC 1.1.1.85). Catalysed by 3-isopropylmalate dehydrogenase: OPIT5_21475.
L-Aspartate <=> Oxaloacetate. L-Aspartate + 2-Oxoglutarate <=> Oxaloacetate + L-Glutamate (R00355, EC 2.6.1.1). Catalysed by aspartate aminotransferase: OPIT5_30745.
L-Glutamate => L-Glutamine. ATP + L-Glutamate + Ammonia <=> ADP + Orthophosphate + L-Glutamine (R00253, EC 6.3.1.2). Catalysed by glutamine synthetase: OPIT5_03230, OPIT5_18725.
L-Glutamine => L-Glutamate. 2 L-Glutamate + NADP+ <=> L-Glutamine + 2-Oxoglutarate + NADPH + H+ (R00114, EC 1.4.1.13). Catalysed by glutamate synthase (NADPH) large chain: OPIT5_11295; glutamate synthase (NADPH) small chain: OPIT5_11305.
Glycine <=> L-Serine. 5,10-Methylenetetrahydrofolate + Glycine + H2O <=> Tetrahydrofolate + L-Serine (R00945, EC 2.1.2.1). Catalysed by glycine hydroxymethyltransferase: glyA (OPIT5_05445).
L-Serine => Pyruvate. L-Serine <=> Pyruvate + Ammonia (R00220, EC 4.3.1.17, 4.3.1.19). Catalysed by L-serine dehydratase: OPIT5_24540, OPIT5_24545; threonine dehydratase: OPIT5_07130, OPIT5_26425.
(S)-1-Pyrroline-5-carboxylate => L-Proline. L-Proline + NAD+ <=> (S)-1-Pyrroline-5-carboxylate + NADH + H+ (R01248, EC 1.5.1.2). Catalysed by pyrroline-5-carboxylate reductase: OPIT5_21575.
O-Phospho-L-serine => L-Cysteine. O-Phospho-L-serine + Hydrogen sulfide <=> L-Cysteine + Orthophosphate (R07274, EC 2.5.1.47). Catalysed by cysteine synthase: OPIT5_18995, OPIT5_21120, OPIT5_21215, OPIT5_24320, OPIT5_26455.
L-Histidinol => L-Histidine. L-Histidinol + 2 NAD+ + H2O <=> L-Histidine + 2 NADH + 2 H+ (R01158, EC 1.1.1.23). Catalysed by histidinol dehydrogenase: OPIT5_19820.
L-Leucine <=> 4-Methyl-2-oxopentanoate. L-Leucine + 2-Oxoglutarate <=> 4-Methyl-2-oxopentanoate + L-Glutamate (R01090, EC 2.6.1.42). Catalysed by branched-chain amino acid aminotransferase: OPIT5_15855, OPIT5_24180.

Name of this pathway: Biosynthesis of amino acids - Opitutaceae bacterium TAV5
KEGG pathway obt01230
Class: Pathway map

This map presents a modular architecture of the biosynthesis pathways of twenty amino acids, which may be viewed as consisting of the core part and its extensions. The core part is the KEGG module for conversion of three-carbon compounds from glyceraldehyde-3P to pyruvate, together with the pathways around serine and glycine. This KEGG module is the most conserved one in the KEGG MODULE database and is found in almost all the completely sequenced genomes. The extensions are the pathways containing the reaction modules RM001, RM033, RM032, and RM002 for biosynthesis of branched-chain amino acids (left) and basic amino acids (bottom), and the pathways for biosynthesis of histidine and aromatic amino acids (top right). It is interesting to note that the so-called essential amino acids that cannot be synthesized in human and other organisms generally appear in these extensions. Furthermore, the bottom extension of basic amino acids appears to be most divergent containing multiple pathways for lysine biosynthesis and multiple gene sets for arginine biosynthesis.

Modules complete in this genome:
Lysine biosynthesis, DAP aminotransferase pathway, aspartate => lysine (M00527)
Valine/isoleucine biosynthesis, pyruvate => valine / 2-oxobutanoate => isoleucine (M00019)
Cysteine biosynthesis, serine => cysteine (M00021)
Tryptophan biosynthesis, chorismate => tryptophan (M00023)
Ornithine biosynthesis, glutamate => ornithine (M00028)
Citrate cycle, first carbon oxidation, oxaloacetate => 2-oxoglutarate (M00010)
Glycolysis, core module involving three-carbon compounds (M00002)
PRPP biosynthesis, ribose-5P => PRPP (M00005)
Pentose phosphate pathway, non-oxidative phase, fructose-6P => ribose-5P (M00007)
Proline biosynthesis, glutamate => proline (M00015)
Methionine biosynthesis, aspartate => homoserine => methionine (M00017)
Threonine biosynthesis, aspartate => homoserine => threonine (M00018)
Isoleucine biosynthesis, threonine => 2-oxobutanoate => isoleucine (M00570)
Leucine biosynthesis, 2-oxoisovalerate => 2-oxoisocaproate (M00432)
Arginine biosynthesis, ornithine => arginine (M00844)
